Phospholipid Biosynthesis CL(16:0/16:0/18:1(9Z)/14:0) (SMP0121593, PW122901)

Organism: Pseudomonas aeruginosa
Category: Metabolite Pathway / Metabolic
Propagated by homology from SMP0001282

Summary:
Phospholipids are membrane components in P. aeruginosa. All phospholipids contain sn-glycerol-3-phosphate esterified with fatty acids at the sn-1 and sn-2 positions. The reaction starts from a glycerone phosphate (dihydroxyacetone phosphate) produced in glycolysis. The glycerone phosphate is transformed into an sn-glycerol 3-phosphate (glycerol 3 phosphate) by NADPH-driven glycerol-3-phosphate dehydrogenase. sn-Glycerol 3-phosphate is transformed to a 1-acyl-sn-glycerol 3-phosphate (lysophosphatidic acid). This can be achieved by an sn-glycerol-3-phosphate acyltransferase that interacts either with a long-chain acyl-CoA or with an acyl-[acp]. The 1-acyl-sn-glycerol 3-phosphate is transformed into a 1,2-diacyl-sn-glycerol 3-phosphate (phosphatidic acid) through a 1-acylglycerol-3-phosphate O-acyltransferase. This compound is then converted into a CPD-diacylglycerol through a CTP phosphatidate cytididyltransferase. CPD-diacylglycerol can be transformed either into an L-1-phosphatidylserine or an L-1-phosphatidylglycerol-phosphate through a phosphatidylserine synthase or a phosphatidylglycerophosphate synthase, respectively. The L-1-phosphatidylserine transforms into L-1-phosphatidylethanolamine through a phosphatidylserine decarboxylase. On the other hand, L-1-phosphatidylglycerol-phosphate gets transformed into an L-1-phosphatidyl-glycerol through a phosphatidylglycerophosphatase. These 2 products combine to produce a cardiolipin and an ethanolamine. The L-1 phosphatidyl-glycerol can also interact with cardiolipin synthase resulting in a glycerol and a cardiolipin.

Reactions and transport:
1. Dihydroxyacetone phosphate + Hydrogen Ion + NADPH => NADP + Glycerol 3-phosphate; catalysed by glycerol-3-phosphate dehydrogenase (aerobic); EC 1.1.1.94
2. CDP-DG(18:1(9Z)/14:0) + Glycerol 3-phosphate => Cytidine monophosphate + PGP(18:1(9Z)/14:0) + Hydrogen Ion; EC 2.7.8.5
3. Water + PGP(18:1(9Z)/14:0) => PG(18:1(9Z)/14:0) + Phosphate; catalysed by phosphatidylglycerophosphatase
4. PG(16:0/16:0) + PG(18:1(9Z)/14:0) => Glycerol + CL(16:0/16:0/18:1(9Z)/14:0); catalysed by cardiolipin synthase (clsA); EC 2.7.8.-
5. acyl-[acp] + Glycerol 3-phosphate => a holo-[acyl-carrier protein] + LPA(16:0/0:0); catalysed by Glycerol-3-phosphate acyltransferase (plsB); EC 2.3.1.15
6. LPA(16:0/0:0) + acyl-[acp] => a holo-[acyl-carrier protein] + PA(16:0/16:0); EC 2.3.1.51
7. Cytidine triphosphate + Hydrogen Ion + PA(16:0/16:0) => Pyrophosphate + CDP-DG(16:0/16:0)
8. L-Serine + CDP-DG(16:0/16:0) => Cytidine monophosphate + Hydrogen Ion + PS(16:0/16:0)
9. Hydrogen Ion + PS(16:0/16:0) => PE(16:0/16:0) + Carbon dioxide; catalysed by Phosphatidylserine decarboxylase proenzyme (psd)
10. PE(16:0/16:0) + PG(18:1(9Z)/14:0) => Ethanolamine + CL(16:0/16:0/18:1(9Z)/14:0)
11. Palmityl-CoA + LPA(16:0/0:0) => Coenzyme A + PA(16:0/16:0)
12. Palmityl-CoA + Glycerol 3-phosphate => Coenzyme A + LPA(16:0/0:0); catalysed by Glycerol-3-phosphate acyltransferase (plsB)

Linked pathways:
Glycolysis and Pyruvate Dehydrogenase (SMP0000807) via Dihydroxyacetone phosphate

Proteins:
Cardiolipin synthase A (clsA, B7V5T6); acyl-[acp]; Phosphatidylserine decarboxylase proenzyme (psd, A6VD70); Glycerol-3-phosphate acyltransferase (plsB, B7V2U0)

Metabolites:
CDP-DG(16:0/16:0); CDP-DG(18:1(9Z)/14:0); CL(16:0/16:0/18:1(9Z)/14:0); Carbon dioxide; Coenzyme A; Cytidine monophosphate; Cytidine triphosphate; Dihydroxyacetone phosphate; Ethanolamine; Glycerol; Glycerol 3-phosphate; Hydrogen Ion; L-Serine; LPA(16:0/0:0); NADP; NADPH; PA(16:0/16:0); PE(16:0/16:0); PG(16:0/16:0); PG(18:1(9Z)/14:0); PGP(18:1(9Z)/14:0); PS(16:0/16:0); Palmityl-CoA; Phosphate; Pyrophosphate; Water; a holo-[acyl-carrier protein]

References:
PMID 17038190, PMID 28767643, PMID 8654980, PMID 10984043, PMID 19047519